One subsystem of SRR9274743.asm1 (Gibbons-Lab/2021_microbiome_course_data), a genome-scale metabolic model of an organism or community that the file does not name: 6 reactions and 5 genes.
The model file names no subsystems; reactions are grouped by the subsystem or pathway that their identifiers have in BiGG, VMH, KEGG or MetaCyc, so a group may be only a fragment of its pathway.

reaction | equation | compartment | EC | gene rule | PMID
Acetyl-CoA synthase (propionate) | ATP + CoA + Propionate (n-C3:0) => AMP + Propanoyl-CoA + Diphosphate | cytosol | 6.2.1.17 | k141_1220_3 | -
PACPT_1 | CoA + Propionyladenylate <=> AMP + Propanoyl-CoA | cytosol | - | k141_1220_3 | -
Propionyl-CoA carboxylase | ATP + Bicarbonate + Propanoyl-CoA => ADP + H+ + (S)-Methylmalonyl-CoA + Phosphate | cytosol | 6.4.1.3 | k141_288_12 or k141_594_19 or (k141_594_18 and k141_594_19) | -
PPNDH2 | FAD + Propanoyl-CoA <=> FADH2 + Propenoyl-CoA | cytosol | - | k141_1849_30 | -
APAT_1 | ATP + Propionate (n-C3:0) <=> Propionyladenylate + Diphosphate | cytosol | - | k141_1220_3 | -
(S)-Methylmalonate semialdehyde:NAD+ oxidoreductase (CoA-propanoylating) | CoA + (S)-Methylmalonate semialdehyde + NAD+ => CO2 + NADH + Propanoyl-CoA | cytosol | 1.2.1.27 | k141_1849_30 | -

Subsystem: Propanoate metabolism